Path2Models BMID000000140562: Monoterpenoid biosynthesis
Organism: Geobacter sulfurreducens (strain ATCC 51573 / DSM 12127 / PCA)
2 reactions.
The model assigns no subsystems; reactions are grouped by the KEGG pathway of their KEGG reaction, so a group may be only a fragment of its pathway. Arrows are two-way because the pipeline did not curate directions.

1. geranyl-diphosphate diphosphate-lyase [(3S)-linalool-forming], EC 4.2.3.-, 4.2.3.25
   Geranyl diphosphate + H2O <-> diphosphate(3-) + (S)-linalool  (intracellular)
   KEGG R07631

2. geranyl-diphosphate diphosphate-lyase [(3R)-linalool-forming], EC 4.2.3.26
   Geranyl diphosphate + H2O <-> diphosphate(3-) + (R)-linalool  (intracellular)
   KEGG R07632